Cholesterol metabolism in Klebsiella pneumoniae 540 1460
Subsystem of AGORA2 Klebsiella pneumoniae 540 1460, a genome-scale metabolic model of Klebsiella pneumoniae 540 1460, version 2.01. It holds 6 reactions and 11 genes.
Reactions are grouped by the subsystem they have in other AGORA2 strains.

reaction | equation | compartment | EC | gene rule | PMID
DMATT: Dimethylallyltranstransferase | Dimethylallyl diphosphate + Isopentenyl diphosphate => Geranyl diphosphate + Diphosphate | cytoplasm | 2.5.1.1 | (WP_004144656.1 or J053_RS02750) and (WP_002918380.1 or J053_RS17735) and unknown genes | -
GRTT: Geranyltranstransferase | Geranyl diphosphate + Isopentenyl diphosphate => Farnesyl diphosphate + Diphosphate | cytoplasm | 2.5.1.10 | unknown genes and (J053_RS02750 or WP_004144656.1) and (J053_RS17735 or WP_002918380.1)) or J053_RS02750 or WP_004144656.1 | -
FRTT: Farnesyltranstransferase | Farnesyl diphosphate + Isopentenyl diphosphate => 2-trans,6-trans,10-trans-geranylgeranyl diphosphate(3-) + Diphosphate | cytoplasm | 2.5.1.29 | WP_002918380.1 or J053_RS17735 | -
FT: Farnesyltranstransferase (Trans, Trans, Cis-Geranylgeranyl Diphosphate-Generating) | Farnesyl diphosphate + Isopentenyl diphosphate => Diphosphate + trans,trans,cis-Geranylgeranyl diphosphate | cytoplasm | 2.5.1.- | J053_RS08335 | -
SQLE: Squalene epoxidase (nad[c]) | H+ + NADH + O2 + squalene => (S)-2,3-epoxysqualene + H2O + NAD+ | cytoplasm | - | WP_002907759.1 or WP_004151785.1 or WP_002907771.1 or WP_002882894.1 | -
SSQEPXS: (S)-2,3-epoxysqualene synthase | lanosterol => (S)-2,3-epoxysqualene | cytoplasm | 5.4.99.7 | J053_RS23645 or WP_004151233.1 | -